21025 (SBRG/Pseudomonas_putida_GEMs): Fatty acid biosynthesis
Organism: an organism or community that the file does not name
9 reactions and 7 genes.
The model file names no subsystems; reactions are grouped by the subsystem or pathway that their identifiers have in BiGG, VMH, KEGG or MetaCyc, so a group may be only a fragment of its pathway.

1. PE160 desaturase pe C160 pe C161d9, EC 1.14.19.1
   2 H+ + 2 NADPH + 2 O2 + Phosphatidylethanolamine (dihexadecanoyl, n-C16:0) => 4 H2O + 2 NADP+ + Phosphatidylethanolamine (dihexadec-9enoyl, n-C16:1)  (cytosol)
   Genes: PP_0217

2. PG160 desaturase pg C160 pg C161d9, EC 1.14.19.1
   2 H+ + 2 NADPH + 2 O2 + Phosphatidylglycerol (dihexadecanoyl, n-C16:0) => 4 H2O + 2 NADP+ + Phosphatidylglycerol (dihexadec-9-enoyl, n-C16:1)  (cytosol)
   Genes: PP_0217

3. Esterified fatty acid cistrans isomerase pe161
   Phosphatidylethanolamine (dihexadec-9enoyl, n-C16:1) <=> Phosphatidylethanolamine dihexadec 9E enoyl n C161 trans  (compartment p)
   Genes: PP_2376

4. Esterified fatty acid cistrans isomerase pe181
   Phosphatidylethanolamine (dioctadec-11-enoyl, n-C18:1) <=> Phosphatidylethanolamine dioctadec 11E enoyl n C181 trans  (compartment p)
   Genes: PP_2376

5. Esterified fatty acid cistrans isomerase pg161
   Phosphatidylglycerol (dihexadec-9-enoyl, n-C16:1) <=> Phosphatidylglycerol dihexadec 9E enoyl n C161 trans  (compartment p)
   Genes: PP_2376

6. Esterified fatty acid cistrans isomerase pg181
   Phosphatidylglycerol (dioctadec-11-enoyl, n-C18:1) <=> Phosphatidylglycerol dioctadec 11E enoyl n C181 trans  (compartment p)
   Genes: PP_2376

7. Esterified fatty acid cistrans isomerase clpn161
   Cardiolipin (tetrahexadec-9-enoyl, n-C16:1) <=> Cardiolipin tetrahexadec 9E enoyl n C161 trans  (compartment p)
   Genes: PP_2376

8. Esterified fatty acid cistrans isomerase clpn181
   Cardiolipin (tetraoctadec-11-enoyl, n-C18:1) <=> Cardiolipin tetraoctadec 11E enoyl n C181 trans  (compartment p)
   Genes: PP_2376

9. Fatty acid  CoA ligase  decanoate   peroxisomal, EC 6.2.1.3
   ATP + CoA + Decanoate (n-C10:0) => AMP + Decanoyl-CoA (n-C10:0CoA) + Diphosphate  (cytosol)
   Genes: PP_0763 or PP_3553 or PP_4243 or PP_4549 or PP_4550